Transport, Outer Membrane Porin in an organism or community that the file does not name (part 2 of 2)
Subsystem of 153 (SBRG/bigg_models), a genome-scale metabolic model of an organism or community that the file does not name. It holds 271 reactions and 7 genes.

reaction | equation | compartment | EC | gene rule | PMID
GLYC3Ptex: Glycerol-3-phosphate transport via diffusion (extracellular to periplasm) | Glycerol 3-phosphate [extracellular] <=> Glycerol 3-phosphate [periplasm] | several | - | ETEC_0264 or ETEC_0997 or ETEC_1451 or ETEC_2349 | -
GLYCAtex: D-glycerate transport via diffusion (extracellular to periplasm) | (R)-Glycerate [extracellular] <=> (R)-Glycerate [periplasm] | several | - | ETEC_0264 or ETEC_0997 or ETEC_1451 or ETEC_2349 | -
GLYCLTtex: Glycolate transport via diffusion (extracellular to periplasm) | Glycolate [extracellular] <=> Glycolate [periplasm] | several | - | ETEC_0264 or ETEC_0997 or ETEC_1451 or ETEC_2349 | -
GLYCtex: Glycerol transport via diffusion (extracellular to periplasm) | Glycerol [extracellular] <=> Glycerol [periplasm] | several | - | ETEC_0264 or ETEC_0997 or ETEC_1451 or ETEC_2349 | -
GLYtex: Glycine transport via diffusion (extracellular to periplasm) | Glycine [extracellular] <=> Glycine [periplasm] | several | - | ETEC_0264 or ETEC_0997 or ETEC_1451 or ETEC_2349 | -
GMPtex: GMP transport via diffusion (extracellular to periplasm) | GMP [extracellular] <=> GMP [periplasm] | several | - | ETEC_1451 or ETEC_2349 or ETEC_0264 or ETEC_0997 | -
GSNtex: Guanosine transport via diffusion (extracellular to periplasm) | Guanosine [extracellular] <=> Guanosine [periplasm] | several | - | ETEC_0264 or ETEC_0997 or ETEC_1451 or ETEC_2349 | -
GTHOXtex: Glutathione (ox) transport via diffusion (extracellular to periplasm) | Oxidized glutathione [extracellular] <=> Oxidized glutathione [periplasm] | several | - | ETEC_0264 or ETEC_0997 or ETEC_1451 or ETEC_2349 | -
GTHRDtex: Glutathione transport via diffusion (extracellular to periplasm) | Reduced glutathione [extracellular] <=> Reduced glutathione [periplasm] | several | - | ETEC_0264 or ETEC_0997 or ETEC_1451 or ETEC_2349 | -
GTPtex: GTP transport via diffusion (extracellular to periplasm) | GTP [extracellular] <=> GTP [periplasm] | several | - | ETEC_0264 or ETEC_0997 or ETEC_1451 or ETEC_2349 | -
H2O2tex: Hydrogen peroxide transport via diffusion (external) | Hydrogen peroxide [extracellular] <=> Hydrogen peroxide [periplasm] | several | - | ETEC_0264 or ETEC_0997 or ETEC_1451 or ETEC_2349 | -
H2Otex: H2O transport via diffusion (extracellular to periplasm) | H2O [extracellular] <=> H2O [periplasm] | several | - | ETEC_1027 or ETEC_4144 or ETEC_2349 or ETEC_0264 or ETEC_1423 or ETEC_1451 or ETEC_0997 (can also be spontaneous) | -
H2Stex: H2s transport via diffusion (extracellular to periplasm) | Hydrogen sulfide [extracellular] <=> Hydrogen sulfide [periplasm] | several | - | ETEC_0264 or ETEC_0997 or ETEC_1451 or ETEC_2349 | -
H2tex: Hydrogen transport via diffusion (extracellular to periplasm) | H2 [extracellular] <=> H2 [periplasm] | several | - | ETEC_0264 or ETEC_0997 or ETEC_1451 or ETEC_2349 | -
HCINNMtex: 3-hydroxycinnamic acid transport via diffusion (extracellular to periplasm) | 3-hydroxycinnamic acid [extracellular] <=> 3-hydroxycinnamic acid [periplasm] | several | - | ETEC_0264 or ETEC_0997 or ETEC_1451 or ETEC_2349 | -
HG2tex: Mercury (Hg+2) transport via diffusion (extracellular to periplasm) | Hg2+ [extracellular] <=> Hg2+ [periplasm] | several | - | ETEC_0264 or ETEC_0997 or ETEC_1451 or ETEC_2349 | -
HIStex: L-histidine transport via diffusion (extracellular to periplasm) | L-Histidine [extracellular] <=> L-Histidine [periplasm] | several | - | ETEC_0264 or ETEC_0997 or ETEC_1451 or ETEC_2349 | -
HOMtex: L-homoserine transport via diffusion (extracellular to periplasm) | L-Homoserine [extracellular] <=> L-Homoserine [periplasm] | several | - | ETEC_0264 or ETEC_0997 or ETEC_1451 or ETEC_2349 | -
HPPPNtex: 3-(3-hydroxyphenyl)propionate transport via diffusion (extracellular to periplasm) | 3-(3-hydroxy-phenyl)propionate [extracellular] <=> 3-(3-hydroxy-phenyl)propionate [periplasm] | several | - | ETEC_0997 or ETEC_1451 or ETEC_2349 or ETEC_0264 | -
HXAtex: Hexanoate transport via diffusion (extracellular to periplasm) | Hexanoate (n-C6:0) [extracellular] <=> Hexanoate (n-C6:0) [periplasm] | several | - | ETEC_2349 or ETEC_0264 or ETEC_0997 or ETEC_1451 | -
HYXNtex: Hypoxanthine transport via diffusion (extracellular to periplasm) | Hypoxanthine [extracellular] <=> Hypoxanthine [periplasm] | several | - | ETEC_0264 or ETEC_0997 or ETEC_1451 or ETEC_2349 | -
Htex: Proton transport via diffusion (extracellular to periplasm) | H+ [extracellular] <=> H+ [periplasm] | several | - | ETEC_0997 or ETEC_1451 or ETEC_2349 or ETEC_0264 | -
IDONtex: L-idonate transport via diffusion (extracellular to periplasm) | L-Idonate [extracellular] <=> L-Idonate [periplasm] | several | - | ETEC_0264 or ETEC_0997 or ETEC_1451 or ETEC_2349 | -
ILEtex: L-isoleucine transport via diffusion (extracellular to periplasm) | L-Isoleucine [extracellular] <=> L-Isoleucine [periplasm] | several | - | ETEC_0264 or ETEC_0997 or ETEC_1451 or ETEC_2349 | -
IMPtex: IMP transport via diffusion (extracellular to periplasm) | IMP [extracellular] <=> IMP [periplasm] | several | - | ETEC_0264 or ETEC_0997 or ETEC_1451 or ETEC_2349 | -
INDOLEtex: Indole transport via diffusion (extracellular to periplasm) | Indole [extracellular] <=> Indole [periplasm] | several | - | ETEC_0264 or ETEC_0997 or ETEC_1451 or ETEC_2349 | -
INSTtex: Inositol transport via diffusion (extracellular to periplasm) | myo-Inositol [extracellular] <=> myo-Inositol [periplasm] | several | - | ETEC_0264 or ETEC_0997 or ETEC_1451 or ETEC_2349 | -
ISETACtex: Isethionate transport via diffusion (extracellular to periplasm) | Isethionic acid [extracellular] <=> Isethionic acid [periplasm] | several | - | ETEC_0264 or ETEC_0997 or ETEC_1451 or ETEC_2349 | -
Ktex: Potassium transport via diffusion (extracellular to periplasm) | potassium [extracellular] <=> potassium [periplasm] | several | - | ETEC_0264 or ETEC_0997 or ETEC_1451 or ETEC_2349 | -
L-LACtex | L-Lactate [extracellular] <=> L-Lactate [periplasm] | several | - | ETEC_0997 or ETEC_1451 or ETEC_2349 or ETEC_0264 | -
LALADGLUtex: L-alanyl-D-glutamate transport via diffusion (extracellular to periplasm) | L-alanine-D-glutamate [extracellular] <=> L-alanine-D-glutamate [periplasm] | several | - | ETEC_2349 or ETEC_1451 or ETEC_0264 or ETEC_0997 | -
LALALGLUtex: L-alanyl-L-glutamate transport via diffusion (extracellular to periplasm) | L-alanine-L-glutamate [extracellular] <=> L-alanine-L-glutamate [periplasm] | several | - | ETEC_2349 or ETEC_1451 or ETEC_0264 or ETEC_0997 | -
LCTStex: Lactose transport via diffusion (extracellular to periplasm) | Lactose [extracellular] <=> Lactose [periplasm] | several | - | ETEC_0264 or ETEC_0997 or ETEC_1451 or ETEC_2349 | -
LEUtex: L-leucine transport via diffusion (extracellular to periplasm) | L-Leucine [extracellular] <=> L-Leucine [periplasm] | several | - | ETEC_0264 or ETEC_0997 or ETEC_1451 or ETEC_2349 | -
LIPOtex: Lipoate transport via diffusion (extracellular to periplasm) | Lipoate [extracellular] <=> Lipoate [periplasm] | several | - | ETEC_1451 or ETEC_2349 or ETEC_0997 or ETEC_0264 | -
LYStex: L-lysine transport via diffusion (extracellular to periplasm) | L-Lysine [extracellular] <=> L-Lysine [periplasm] | several | - | ETEC_0264 or ETEC_0997 or ETEC_1451 or ETEC_2349 | -
LYXtex: L-Lyxose transport via diffusion (extracellular to periplasm) | L-Lyxose [extracellular] <=> L-Lyxose [periplasm] | several | - | ETEC_0264 or ETEC_0997 or ETEC_1451 or ETEC_2349 | -
MALDtex: D-Malate transport via diffusion (extracellular to periplasm) | D-Malate [extracellular] <=> D-Malate [periplasm] | several | - | ETEC_2349 or ETEC_1451 or ETEC_0264 or ETEC_0997 | -
MALtex: Malate transport via diffusion (extracellular to periplasm) | L-Malate [extracellular] <=> L-Malate [periplasm] | several | - | ETEC_0264 or ETEC_0997 or ETEC_1451 or ETEC_2349 | -
MAN6Ptex: Mannose 6-phosphate transport via diffusion (extracellular to periplasm) | D-Mannose 6-phosphate [extracellular] <=> D-Mannose 6-phosphate [periplasm] | several | - | ETEC_0264 or ETEC_0997 or ETEC_1451 or ETEC_2349 | -
MANGLYCtex: 2-O-alpha-mannosyl-D-glycerate transport via diffusion (extracellular to periplasm) | 2(alpha-D-Mannosyl)-D-glycerate [extracellular] <=> 2(alpha-D-Mannosyl)-D-glycerate [periplasm] | several | - | ETEC_0264 or ETEC_0997 or ETEC_1451 or ETEC_2349 | -
MANtex: D-mannose transport via diffusion (extracellular to periplasm) | D-Mannose [extracellular] <=> D-Mannose [periplasm] | several | - | ETEC_0264 or ETEC_0997 or ETEC_1451 or ETEC_2349 | -
MELIBtex: Melibiose transport via diffusion (extracellular to periplasm) | Melibiose [extracellular] <=> Melibiose [periplasm] | several | - | ETEC_0264 or ETEC_0997 or ETEC_1451 or ETEC_2349 | -
MEOHtex: Methanol transport via diffusion (extracellular to periplasm) | Methanol [extracellular] <=> Methanol [periplasm] | several | - | ETEC_1451 or ETEC_0997 or ETEC_2349 or ETEC_0264 | -
METDtex: D-methionine transport via diffusion (extracellular to periplasm) | D-Methionine [extracellular] <=> D-Methionine [periplasm] | several | - | ETEC_0264 or ETEC_0997 or ETEC_1451 or ETEC_2349 | -
METSOX1tex: L-methionine S-oxide diffusion (extracellular) | L-Methionine Sulfoxide [extracellular] <=> L-Methionine Sulfoxide [periplasm] | several | - | ETEC_0264 or ETEC_0997 or ETEC_1451 or ETEC_2349 | -
METSOX2tex: L-methionine R-oxide diffusion (extracellular) | L-methionine-R-sulfoxide [extracellular] <=> L-methionine-R-sulfoxide [periplasm] | several | - | ETEC_0264 or ETEC_0997 or ETEC_1451 or ETEC_2349 | -
METtex: L-methionine transport via diffusion (extracellular to periplasm) | L-Methionine [extracellular] <=> L-Methionine [periplasm] | several | - | ETEC_0264 or ETEC_0997 or ETEC_1451 or ETEC_2349 | -
MG2tex: Magnesium (Mg+2) transport via diffusion (extracellular to periplasm) | magnesium [extracellular] <=> magnesium [periplasm] | several | - | ETEC_0264 or ETEC_0997 or ETEC_1451 or ETEC_2349 | -
MINCYCtex: Minocycline transport via diffusion (extracellular to periplasm) | minocycline [extracellular] <=> minocycline [periplasm] | several | - | ETEC_1451 or ETEC_2349 or ETEC_0997 or ETEC_0264 | -
MMETtex: S-methyl-L-methionine transport via diffusion (extracellular to periplasm) | S-Methyl-L-methionine [extracellular] <=> S-Methyl-L-methionine [periplasm] | several | - | ETEC_0264 or ETEC_0997 or ETEC_1451 or ETEC_2349 | -
MNLtex: Mannitol transport via diffusion (extracellular to periplasm) | D-Mannitol [extracellular] <=> D-Mannitol [periplasm] | several | - | ETEC_0264 or ETEC_0997 or ETEC_1451 or ETEC_2349 | -
MNtex: Manganese (Mn+2) transport via diffusion (extracellular to periplasm) | Mn2+ [extracellular] <=> Mn2+ [periplasm] | several | - | ETEC_0264 or ETEC_0997 or ETEC_1451 or ETEC_2349 | -
MOBDtex: Molybdate transport via diffusion (extracellular to periplasm) | Molybdate [extracellular] <=> Molybdate [periplasm] | several | - | ETEC_0264 or ETEC_0997 or ETEC_1451 or ETEC_2349 | -
MSO3tex: Methanesulfonate transport via diffusion (extracellular to periplasm) | methanesulfonate [extracellular] <=> methanesulfonate [periplasm] | several | - | ETEC_0264 or ETEC_0997 or ETEC_1451 or ETEC_2349 | -
N2Otex: Nitrious oxide transport via diffusion (extracellular to periplasm) | Nitrous oxide [extracellular] <=> Nitrous oxide [periplasm] | several | - | ETEC_0264 or ETEC_0997 or ETEC_1451 or ETEC_2349 | -
NACtex: Nicotinic acid transport via diffusion (extracellular to periplasm) | Nicotinate [extracellular] <=> Nicotinate [periplasm] | several | - | ETEC_0264 or ETEC_0997 or ETEC_1451 or ETEC_2349 | -
NAtex: Sodium transport via diffusion (extracellular to periplasm) | Sodium [extracellular] <=> Sodium [periplasm] | several | - | ETEC_0264 or ETEC_0997 or ETEC_1451 or ETEC_2349 | -
NH4tex: Ammonia transport via diffusion (extracellular to periplasm) | Ammonium [extracellular] <=> Ammonium [periplasm] | several | - | ETEC_0264 or ETEC_0997 or ETEC_1451 or ETEC_2349 | -
NI2tex: Nickel transport via diffusion (extracellular to periplasm) | nickel [extracellular] <=> nickel [periplasm] | several | - | ETEC_0264 or ETEC_0997 or ETEC_1451 or ETEC_2349 | -
NMNtex: NMN transport via diffusion (extracellular to periplasm) | NMN [extracellular] <=> NMN [periplasm] | several | - | ETEC_0264 or ETEC_0997 or ETEC_1451 or ETEC_2349 | -
NO2tex: Nitrite transport via diffusion (extracellular to periplasm) | Nitrite [extracellular] <=> Nitrite [periplasm] | several | - | ETEC_0264 or ETEC_0997 or ETEC_1451 or ETEC_2349 | -
NO3tex: Nitrate transport via diffusion (extracellular to periplasm) | Nitrate [extracellular] <=> Nitrate [periplasm] | several | - | ETEC_1451 or ETEC_0264 or ETEC_0997 or ETEC_2349 | -
NOtex: Nitric oxide transport via diffusion (extracellular to periplasm) | Nitric oxide [extracellular] <=> Nitric oxide [periplasm] | several | - | ETEC_0264 or ETEC_0997 or ETEC_1451 or ETEC_2349 | -
O2Stex: Superoxide anion transport via diffusion (extracellular to periplasm) | Superoxide anion [extracellular] <=> Superoxide anion [periplasm] | several | - | ETEC_1451 or ETEC_2349 or ETEC_0264 or ETEC_0997 | -
O2tex: Oxygen transport via diffusion (extracellular to periplasm) | O2 [extracellular] <=> O2 [periplasm] | several | - | ETEC_0264 or ETEC_0997 or ETEC_1451 or ETEC_2349 | -
OCTAtex: Octanoate transport via diffusion (extracellular to periplasm) | octanoate (n-C8:0) [extracellular] <=> octanoate (n-C8:0) [periplasm] | several | - | ETEC_0264 or ETEC_0997 or ETEC_1451 or ETEC_2349 | -
ORNtex: Ornithine transport via diffusion (extracellular to periplasm) | Ornithine [extracellular] <=> Ornithine [periplasm] | several | - | ETEC_0264 or ETEC_0997 or ETEC_1451 or ETEC_2349 | -
OROTtex: Orotate transport via diffusion (extracellular to periplasm) | Orotate [extracellular] <=> Orotate [periplasm] | several | - | ETEC_2349 or ETEC_1451 or ETEC_0997 or ETEC_0264 | -
PACALDtex: Phenethylacetaldehyde transport via diffusion (extracellular to periplasm) | Phenylacetaldehyde [extracellular] <=> Phenylacetaldehyde [periplasm] | several | - | ETEC_0264 or ETEC_0997 or ETEC_1451 or ETEC_2349 | -
PEAMNtex: Phenethylamine transport via diffusion (extracellular to periplasm) | Phenethylamine [extracellular] <=> Phenethylamine [periplasm] | several | - | ETEC_0264 or ETEC_0997 or ETEC_1451 or ETEC_2349 | -
PHEtex: L-phenylalanine transport via diffusion (extracellular to periplasm) | L-Phenylalanine [extracellular] <=> L-Phenylalanine [periplasm] | several | - | ETEC_0264 or ETEC_0997 or ETEC_1451 or ETEC_2349 | -
PItex: Phosphate transport via diffusion (extracellular to periplasm) | Phosphate [extracellular] <=> Phosphate [periplasm] | several | - | ETEC_0264 or ETEC_0997 or ETEC_1451 or ETEC_2349 | -
PNTOtex: Pantothenate transport via diffusion (extracellular to periplasm) | (R)-Pantothenate [extracellular] <=> (R)-Pantothenate [periplasm] | several | - | ETEC_0264 or ETEC_0997 or ETEC_1451 or ETEC_2349 | -
PPALtex: Propanal transport via diffusion (extracellular to periplasm) | Propanal [extracellular] <=> Propanal [periplasm] | several | - | ETEC_0264 or ETEC_0997 or ETEC_1451 or ETEC_2349 | -
PPAtex: Propionate transport via diffusion | Propionate (n-C3:0) [extracellular] <=> Propionate (n-C3:0) [periplasm] | several | - | ETEC_1451 or ETEC_0997 or ETEC_2349 or ETEC_0264 | -
PPPNtex: 3-phenylpropionate transport via diffusion (extracellular to periplasm) | Phenylpropanoate [extracellular] <=> Phenylpropanoate [periplasm] | several | - | ETEC_0264 or ETEC_0997 or ETEC_1451 or ETEC_2349 | -
PPTtex: Phosphonate transport via diffusion (extracellular to periplasm) | Phosphonate [extracellular] <=> Phosphonate [periplasm] | several | - | ETEC_0264 or ETEC_0997 or ETEC_1451 or ETEC_2349 | -
PROGLYtex: L-Prolinylglycine transport via diffusion (extracellular to periplasm) | L-Prolinylglycine [extracellular] <=> L-Prolinylglycine [periplasm] | several | - | ETEC_0264 or ETEC_0997 or ETEC_1451 or ETEC_2349 | -
PROtex: L-proline transport via diffusion (extracellular to periplasm) | L-Proline [extracellular] <=> L-Proline [periplasm] | several | - | ETEC_1451 or ETEC_2349 or ETEC_0264 or ETEC_0997 | -
PSCLYStex: Psicoselysine transporter via diffusion (extracellular) | psicoselysine [extracellular] <=> psicoselysine [periplasm] | several | - | ETEC_2349 or ETEC_1451 or ETEC_0264 or ETEC_0997 | -
PSERtex: Phospho-L-serine transport via diffusion (extracellular to periplasm) | O-Phospho-L-serine [extracellular] <=> O-Phospho-L-serine [periplasm] | several | - | ETEC_0264 or ETEC_0997 or ETEC_1451 or ETEC_2349 | -
PTRCtex: Putrescine transport via diffusion (extracellular to periplasm) | Putrescine [extracellular] <=> Putrescine [periplasm] | several | - | ETEC_0264 or ETEC_0997 or ETEC_1451 or ETEC_2349 | -
PYDAMtex: Pyridoxamine transport via diffusion (extracellular) | Pyridoxamine [extracellular] <=> Pyridoxamine [periplasm] | several | - | ETEC_2349 or ETEC_0997 or ETEC_1451 or ETEC_0264 | -
PYDXNtex: Pyridoxine transport via diffusion (extracellular) | Pyridoxine [extracellular] <=> Pyridoxine [periplasm] | several | - | ETEC_2349 or ETEC_0997 or ETEC_1451 or ETEC_0264 | -
PYDXtex: Pyridoxal transport via diffusion (extracellular) | Pyridoxal [extracellular] <=> Pyridoxal [periplasm] | several | - | ETEC_2349 or ETEC_0997 or ETEC_1451 or ETEC_0264 | -
PYRtex: Pyruvate transport via diffusion (extracellular to periplasm) | Pyruvate [extracellular] <=> Pyruvate [periplasm] | several | - | ETEC_0264 or ETEC_0997 or ETEC_1451 or ETEC_2349 | -
QUIN2tex: Quinate transport via diffusion (extracellular to periplasm) | Quinate [extracellular] <=> Quinate [periplasm] | several | - | ETEC_2349 or ETEC_1451 or ETEC_0264 or ETEC_0997 | -
R5Ptex: Ribose 5-phosphate transport via diffusion (extracellular to periplasm) | alpha-D-Ribose 5-phosphate [extracellular] <=> alpha-D-Ribose 5-phosphate [periplasm] | several | - | ETEC_0264 or ETEC_0997 or ETEC_1451 or ETEC_2349 | -
RIBtex: Ribose transport via diffusion (extracellular to periplasm) | D-Ribose [extracellular] <=> D-Ribose [periplasm] | several | - | ETEC_0264 or ETEC_0997 or ETEC_1451 or ETEC_2349 | -
RMNtex: L-rhamnose transport via diffusion (extracellular to periplasm) | L-Rhamnose [extracellular] <=> L-Rhamnose [periplasm] | several | - | ETEC_2349 or ETEC_0264 or ETEC_0997 or ETEC_1451 | -
SBTtex: D-sorbitol transport via diffusion (extracellular to periplasm) | D-Sorbitol [extracellular] <=> D-Sorbitol [periplasm] | several | - | ETEC_0264 or ETEC_0997 or ETEC_1451 or ETEC_2349 | -
SELtex: Selenate transport via diffusion (extracellular to periplasm) | Selenate [extracellular] <=> Selenate [periplasm] | several | - | ETEC_1451 or ETEC_0997 or ETEC_2349 or ETEC_0264 | -
SERtex: L-serine transport via diffusion (extracellular to periplasm) | L-Serine [extracellular] <=> L-Serine [periplasm] | several | - | ETEC_0264 or ETEC_0997 or ETEC_1451 or ETEC_2349 | -
SKMtex: Shikimate transport via diffusion (extracellular to periplasm) | Shikimate [extracellular] <=> Shikimate [periplasm] | several | - | ETEC_0264 or ETEC_0997 or ETEC_1451 or ETEC_2349 | -
SLNTtex: Selenite transport via diffusion (extracellular to periplasm) | selenite [extracellular] <=> selenite [periplasm] | several | - | ETEC_1451 or ETEC_0997 or ETEC_2349 or ETEC_0264 | -
SO2tex: SO2 transport via diffusion (extracellular to periplasm) | sulfur dioxide [extracellular] <=> sulfur dioxide [periplasm] | several | - | ETEC_0264 or ETEC_0997 or ETEC_1451 or ETEC_2349 | -
SO3tex: Sulfite transport via diffusion (extracellular to periplasm) | Sulfite [extracellular] <=> Sulfite [periplasm] | several | - | ETEC_0264 or ETEC_0997 or ETEC_1451 or ETEC_2349 | -
SO4tex: Sulfate transport via diffusion (extracellular to periplasm) | Sulfate [extracellular] <=> Sulfate [periplasm] | several | - | ETEC_0264 or ETEC_0997 or ETEC_1451 or ETEC_2349 | -
SPMDtex: Spermidine transport via diffusion (extracellular to periplasm) | Spermidine [extracellular] <=> Spermidine [periplasm] | several | - | ETEC_0264 or ETEC_0997 or ETEC_1451 or ETEC_2349 | -
SUCCtex: Succinate transport via diffusion (extracellular to periplasm) | Succinate [extracellular] <=> Succinate [periplasm] | several | - | ETEC_0264 or ETEC_0997 or ETEC_1451 or ETEC_2349 | -
SUCRtex: Sucrose transport transport via diffusion (extracellular to periplasm) | Sucrose [extracellular] <=> Sucrose [periplasm] | several | - | ETEC_0264 or ETEC_0997 or ETEC_1451 or ETEC_2349 | -
SULFACtex: Sulfoaceate transport via diffusion (extracellular to periplasm) | sulfoacetate [extracellular] <=> sulfoacetate [periplasm] | several | - | ETEC_1451 or ETEC_2349 or ETEC_0264 or ETEC_0997 | -
TARTRDtex: D-tartrate transport via diffusion (extracellular to periplasm) | D-tartrate [extracellular] <=> D-tartrate [periplasm] | several | - | ETEC_1451 or ETEC_2349 or ETEC_0264 or ETEC_0997 | -
TARTRtex: Tartrate transport via diffusion (extracellular to periplasm) | L-tartrate [extracellular] <=> L-tartrate [periplasm] | several | - | ETEC_0264 or ETEC_0997 or ETEC_1451 or ETEC_2349 | -
TAURtex: Taurine transport via diffusion (extracellular to periplasm) | Taurine [extracellular] <=> Taurine [periplasm] | several | - | ETEC_0264 or ETEC_0997 or ETEC_1451 or ETEC_2349 | -
TCYNTtex: Thiocyanate transport via diffusion (extracellular to periplasm) | Thiocyanate [extracellular] <=> Thiocyanate [periplasm] | several | - | ETEC_0264 or ETEC_0997 or ETEC_1451 or ETEC_2349 | -
THMDtex: Thymidine transport via diffusion (extracellular to periplasm) | Thymidine [extracellular] <=> Thymidine [periplasm] | several | - | ETEC_0264 or ETEC_0997 or ETEC_1451 or ETEC_2349 | -
THMtex: Thiamine transport via diffusion (extracellular to periplasm) | Thiamin [extracellular] <=> Thiamin [periplasm] | several | - | ETEC_0264 or ETEC_0997 or ETEC_1451 or ETEC_2349 | -
THRPtex: Phospho-L-threonine transport via diffusion (extracellular to periplasm) | L-Threonine O-3-phosphate [extracellular] <=> L-Threonine O-3-phosphate [periplasm] | several | - | ETEC_0264 or ETEC_0997 or ETEC_1451 or ETEC_2349 | -
THRtex: L-threonine transport via diffusion (extracellular to periplasm) | L-Threonine [extracellular] <=> L-Threonine [periplasm] | several | - | ETEC_0264 or ETEC_0997 or ETEC_1451 or ETEC_2349 | -
THYMtex: Thymine transport via diffusion (extracellular to periplasm) | Thymine [extracellular] <=> Thymine [periplasm] | several | - | ETEC_0997 or ETEC_1451 or ETEC_2349 or ETEC_0264 | -
TMAOtex: Trimethylamine N-oxide transport via diffusion (extracellular to periplasm) | Trimethylamine N-oxide [extracellular] <=> Trimethylamine N-oxide [periplasm] | several | - | ETEC_0264 or ETEC_0997 or ETEC_1451 or ETEC_2349 | -
TMAtex: Trimethylamine transport via diffusion (extracellular to periplasm) | trimethylamine [extracellular] <=> trimethylamine [periplasm] | several | - | ETEC_0264 or ETEC_0997 or ETEC_1451 or ETEC_2349 | -
TREtex: Trehalose transport via diffusion (extracellular to periplasm) | Trehalose [extracellular] <=> Trehalose [periplasm] | several | - | ETEC_0264 or ETEC_0997 or ETEC_1451 or ETEC_2349 | -
TRPtex: L-tryptophan transport via diffusion (extracellular to periplasm) | L-Tryptophan [extracellular] <=> L-Tryptophan [periplasm] | several | - | ETEC_0264 or ETEC_0997 or ETEC_1451 or ETEC_2349 | -
TSULtex: Thiosulfate transport via diffusion (extracellular to periplasm) | Thiosulfate [extracellular] <=> Thiosulfate [periplasm] | several | - | ETEC_0264 or ETEC_0997 or ETEC_1451 or ETEC_2349 | -
TTRCYCtex: Tetracycline transport via diffusion (extracellular to periplasm) | tetracycline [extracellular] <=> tetracycline [periplasm] | several | - | ETEC_1451 or ETEC_2349 or ETEC_0997 or ETEC_0264 | -
TUNGStex: Tungstate transport via diffusion (extracellular to periplasm) | tungstate [extracellular] <=> tungstate [periplasm] | several | - | ETEC_2349 or ETEC_1451 or ETEC_0264 or ETEC_0997 | -
TYMtex: Tyramine transport via diffusion (extracellular to periplasm) | Tyramine [extracellular] <=> Tyramine [periplasm] | several | - | ETEC_0264 or ETEC_0997 or ETEC_1451 or ETEC_2349 | -
TYRPtex: Phopho-L-tyrosine transport via diffusion (extracellular to periplasm) | Phosphotyrosine [extracellular] <=> Phosphotyrosine [periplasm] | several | - | ETEC_2349 or ETEC_0264 or ETEC_0997 or ETEC_1451 | -
TYRtex: L-tyrosine transport via diffusion (extracellular to periplasm) | L-Tyrosine [extracellular] <=> L-Tyrosine [periplasm] | several | - | ETEC_0264 or ETEC_0997 or ETEC_1451 or ETEC_2349 | -
UACGAMtex: UDP-N-acetyl-D-glucosamine transport via diffusion (extracellular to periplasm) | UDP-N-acetyl-D-glucosamine [extracellular] <=> UDP-N-acetyl-D-glucosamine [periplasm] | several | - | ETEC_0264 or ETEC_0997 or ETEC_1451 or ETEC_2349 | -
UDPACGALtex: UDP-N-acetyl-D-galactosamine transport via diffusion (extracellular to periplasm) | UDP-N-acetyl-D-galactosamine [extracellular] <=> UDP-N-acetyl-D-galactosamine [periplasm] | several | - | ETEC_0264 or ETEC_0997 or ETEC_1451 or ETEC_2349 | -
UDPGALtex: UDPgalactose transport via diffusion (extracellular to periplasm) | UDPgalactose [extracellular] <=> UDPgalactose [periplasm] | several | - | ETEC_0264 or ETEC_0997 or ETEC_1451 or ETEC_2349 | -
UDPGLCURtex: UDP-D-glucuronate transport via diffusion (extracellular to periplasm) | UDP-D-glucuronate [extracellular] <=> UDP-D-glucuronate [periplasm] | several | - | ETEC_0264 or ETEC_0997 or ETEC_1451 or ETEC_2349 | -
UDPGtex: UDPglucose transport via diffusion (extracellular to periplasm) | UDPglucose [extracellular] <=> UDPglucose [periplasm] | several | - | ETEC_0264 or ETEC_0997 or ETEC_1451 or ETEC_2349 | -
UMPtex: UMP transport via diffusion (extracellular to periplasm) | UMP [extracellular] <=> UMP [periplasm] | several | - | ETEC_0997 or ETEC_1451 or ETEC_2349 or ETEC_0264 | -
URAtex: Uracil transport via diffusion (extracellular to periplasm) | Uracil [extracellular] <=> Uracil [periplasm] | several | - | ETEC_0264 or ETEC_0997 or ETEC_1451 or ETEC_2349 | -
UREAtex: Urea transport via diffusion (extracellular to periplasm) | Urea [extracellular] <=> Urea [periplasm] | several | - | ETEC_0264 or ETEC_0997 or ETEC_1451 or ETEC_2349 | -
VALtex: L-valine transport via diffusion (extracellular to periplasm) | L-Valine [extracellular] <=> L-Valine [periplasm] | several | - | ETEC_0264 or ETEC_0997 or ETEC_1451 or ETEC_2349 | -
XANtex: Xanthine transport via diffusion (extracellular to periplasm) | Xanthine [extracellular] <=> Xanthine [periplasm] | several | - | ETEC_0264 or ETEC_0997 or ETEC_1451 or ETEC_2349 | -
XMPtex: XMP transport via diffusion (extracellular to periplasm) | Xanthosine 5'-phosphate [extracellular] <=> Xanthosine 5'-phosphate [periplasm] | several | - | ETEC_0264 or ETEC_0997 or ETEC_1451 or ETEC_2349 | -
XTSNtex: Xanthosine transport via diffusion (extracellular to periplasm) | Xanthosine [extracellular] <=> Xanthosine [periplasm] | several | - | ETEC_0264 or ETEC_0997 or ETEC_1451 or ETEC_2349 | -
XYLUtex: L-xylulose transport via diffusion (extracellular to periplasm) | L-Xylulose [extracellular] <=> L-Xylulose [periplasm] | several | - | ETEC_0264 or ETEC_0997 or ETEC_1451 or ETEC_2349 | -
XYLtex: D-xylose transport via diffusion (extracellular to periplasm) | D-Xylose [extracellular] <=> D-Xylose [periplasm] | several | - | ETEC_0264 or ETEC_0997 or ETEC_1451 or ETEC_2349 | -
Zn2tex: Zinc (Zn+2) transport via diffusion (extracellular to periplasm) | Zinc [extracellular] <=> Zinc [periplasm] | several | - | ETEC_0264 or ETEC_0997 or ETEC_1451 or ETEC_2349 | -
DARBtex: D-arabinose transport via diffusion (extracellular to periplasm) | D-Arabinose [extracellular] <=> D-Arabinose [periplasm] | several | - | ETEC_0264 or ETEC_0997 or ETEC_1451 or ETEC_2349 | -